A KEGG organism pathway
Organism: Helicobacter felistomachi (Prokaryotes > Bacteria > Campylobacterota > Helicobacter)
The steps and any description are KEGG's general ones. This genome's genes are matched to them by orthology.
Only part of this genome's gene assignments is listed here.

[Reaction sequence 1 (genes listed for only part of it)]
Step 1: Oxaloacetate + Acetyl-CoA => Citrate. Citrate + CoA <=> Acetyl-CoA + H2O + Oxaloacetate (R00351, EC 2.3.3.1). Catalysed by citrate synthase: gltA (NHP21005_17900).
Step 2: Citrate => Isocitrate. Reaction R01325 then R01900 or R01324.
Step 3: Isocitrate => 2-Oxoglutarate. Isocitrate + NADP+ <=> Oxalosuccinate + NADPH + H+ (R01899, EC 1.1.1.42). Catalysed by isocitrate dehydrogenase: icd (NHP21005_06220). Then: Oxalosuccinate <=> 2-Oxoglutarate + CO2 (R00268, EC 1.1.1.42). Catalysed by isocitrate dehydrogenase: icd. Alternatively: Isocitrate + NADP+ <=> 2-Oxoglutarate + CO2 + NADPH + H+ (R00267, EC 1.1.1.42). Catalysed by isocitrate dehydrogenase: icd.

[Reaction sequence 2 (genes listed for only part of it)]
Step 1: Pyruvate => (S)-2-Acetolactate. Reaction R00226.
Step 2: (S)-2-Acetolactate <=> 3-Hydroxy-3-methyl-2-oxobutanoic acid (R05071, EC 1.1.1.86). Catalysed by ketol-acid reductoisomerase: ilvC (NHP21005_03410).
Step 3: 3-Hydroxy-3-methyl-2-oxobutanoic acid => (R)-2,3-Dihydroxy-3-methylbutanoate. (R)-2,3-Dihydroxy-3-methylbutanoate + NADP+ <=> 3-Hydroxy-3-methyl-2-oxobutanoic acid + NADPH + H+ (R04440, EC 1.1.1.86). Catalysed by ketol-acid reductoisomerase: ilvC.
Alternative to steps 2-3: (S)-2-Acetolactate => (R)-2,3-Dihydroxy-3-methylbutanoate. (R)-2,3-Dihydroxy-3-methylbutanoate + NADP+ <=> (S)-2-Acetolactate + NADPH + H+ (R04439, EC 1.1.1.86). Catalysed by ketol-acid reductoisomerase: ilvC.
Step 4: (R)-2,3-Dihydroxy-3-methylbutanoate => 3-Methyl-2-oxobutanoic acid. Reaction R04441.
Step 5: 3-Methyl-2-oxobutanoic acid <=> L-Valine. L-Valine + 2-Oxoglutarate <=> 3-Methyl-2-oxobutanoic acid + L-Glutamate (R01214, EC 2.6.1.42). Catalysed by branched-chain amino acid aminotransferase: ilvE (NHP21005_06540).
Step 6: New starting compound: 2-Oxobutanoate => (S)-2-Aceto-2-hydroxybutanoate. Reaction R08648.
Step 7: (S)-2-Aceto-2-hydroxybutanoate <=> (R)-3-Hydroxy-3-methyl-2-oxopentanoate (R05069, EC 1.1.1.86). Catalysed by ketol-acid reductoisomerase: ilvC.
Step 8: (R)-3-Hydroxy-3-methyl-2-oxopentanoate => (R)-2,3-Dihydroxy-3-methylpentanoate. (R)-2,3-Dihydroxy-3-methylpentanoate + NADP+ <=> (R)-3-Hydroxy-3-methyl-2-oxopentanoate + NADPH + H+ (R05068, EC 1.1.1.86). Catalysed by ketol-acid reductoisomerase: ilvC.
Step 9: (R)-2,3-Dihydroxy-3-methylpentanoate => (S)-3-Methyl-2-oxopentanoic acid. Reaction R05070.
Step 10: (S)-3-Methyl-2-oxopentanoic acid <=> L-Isoleucine. L-Isoleucine + 2-Oxoglutarate <=> (S)-3-Methyl-2-oxopentanoic acid + L-Glutamate (R02199, EC 2.6.1.42). Catalysed by branched-chain amino acid aminotransferase: ilvE.

[Further reactions]
L-Aspartate => 4-Phospho-L-aspartate. ATP + L-Aspartate <=> ADP + 4-Phospho-L-aspartate (R00480, EC 2.7.2.4). Catalysed by aspartate kinase: lysC (NHP21005_06320).
4-Phospho-L-aspartate => L-Aspartate 4-semialdehyde. L-Aspartate 4-semialdehyde + Orthophosphate + NADP+ <=> 4-Phospho-L-aspartate + NADPH + H+ (R02291, EC 1.2.1.11). Catalysed by aspartate-semialdehyde dehydrogenase: asd (NHP21005_18570).
Links 2-Oxoglutarate + L-Phenylalanine and L-Glutamate + Phenylpyruvate. L-Phenylalanine + 2-Oxoglutarate <=> Phenylpyruvate + L-Glutamate (R00694, EC 2.6.1.1). Catalysed by aspartate aminotransferase: aspB (NHP21005_05010).
Links 2-Oxoglutarate + L-Tyrosine and L-Glutamate + 3-(4-Hydroxyphenyl)pyruvate. L-Tyrosine + 2-Oxoglutarate <=> 3-(4-Hydroxyphenyl)pyruvate + L-Glutamate (R00734, EC 2.6.1.1). Catalysed by aspartate aminotransferase: aspB.
2-Oxoglutarate => Succinyl-CoA. 2 Reduced ferredoxin + Succinyl-CoA + CO2 + 2 H+ <=> 2 Oxidized ferredoxin + 2-Oxoglutarate + CoA (R01197, EC 1.2.7.11, 1.2.7.3). Catalysed by 2-oxoglutarate/2-oxoacid ferredoxin oxidoreductase subunit alpha: oorA (NHP21005_16220); 2-oxoglutarate/2-oxoacid ferredoxin oxidoreductase subunit beta: oorB (NHP21005_16230); 2-oxoglutarate ferredoxin oxidoreductase subunit delta: oorD (NHP21005_16210); 2-oxoglutarate ferredoxin oxidoreductase subunit gamma: oorC (NHP21005_16240).
Pyruvate => Acetyl-CoA. 2 Reduced ferredoxin + Acetyl-CoA + CO2 + 2 H+ <=> 2 Oxidized ferredoxin + Pyruvate + CoA (R01196, EC 1.2.7.1, 1.2.7.11). Catalysed by pyruvate ferredoxin oxidoreductase delta subunit: porD (NHP21005_08990); 2-oxoglutarate/2-oxoacid ferredoxin oxidoreductase subunit alpha: oorA; 2-oxoglutarate/2-oxoacid ferredoxin oxidoreductase subunit beta: oorB.
Pyruvate => Acetyl-CoA. Pyruvate + CoA + Oxidized flavodoxin <=> Acetyl-CoA + CO2 + Reduced flavodoxin (R10866, EC 1.2.8.1). Catalysed by pyruvate synthase (flavodoxin) subunit B: porB (NHP21005_08970); pyruvate synthase (flavodoxin) subunit C: porG (NHP21005_09000); pyruvate synthase (flavodoxin) subunit D: porD.
2-Oxobutanoate => Propanoyl-CoA. 2 Oxidized ferredoxin + 2-Oxobutanoate + CoA <=> 2 Reduced ferredoxin + Propanoyl-CoA + CO2 + 2 H+ (R01199, EC 1.2.7.1). Catalysed by pyruvate ferredoxin oxidoreductase delta subunit: porD.
2-Oxobutanoate <=> (S)-2-Aminobutanoate. (S)-2-Aminobutanoate + 2-Oxoglutarate <=> 2-Oxobutanoate + L-Glutamate (R10991, EC 2.6.1.42). Catalysed by branched-chain amino acid aminotransferase: ilvE.
Oxaloacetate <=> L-Aspartate. L-Aspartate + 2-Oxoglutarate <=> Oxaloacetate + L-Glutamate (R00355, EC 2.6.1.1). Catalysed by aspartate aminotransferase: aspB.
4-Methyl-2-oxopentanoate <=> L-Leucine. L-Leucine + 2-Oxoglutarate <=> 4-Methyl-2-oxopentanoate + L-Glutamate (R01090, EC 2.6.1.42). Catalysed by branched-chain amino acid aminotransferase: ilvE.
Links 2-Oxo-5-methylthiopentanoic acid and Homomethionine. 2-Oxo-5-methylthiopentanoic acid + L-Amino acid <=> Homomethionine + 2-Oxo acid (R08622, EC 2.6.1.-). Catalysed by branched-chain amino acid aminotransferase: ilvE.
Links 2-Oxo-6-methylthiohexanoic acid and Dihomomethionine. 2-Oxo-6-methylthiohexanoic acid + L-Amino acid <=> Dihomomethionine + 2-Oxo acid (R08626, EC 2.6.1.-). Catalysed by branched-chain amino acid aminotransferase: ilvE.

The pathway described above: 2-Oxocarboxylic acid metabolism - Helicobacter felistomachi
KEGG pathway hfi01210
Class: Pathway map

[Modules complete in this genome]
Citrate cycle, first carbon oxidation, oxaloacetate => 2-oxoglutarate (M00010)
